models (egreen18/LrGG_GEM): Pentose and glucuronate interconversions
Organism: an organism or community that the file does not name
7 reactions and 8 genes.
The model file names no subsystems; reactions are grouped by the subsystem or pathway that their identifiers have in BiGG, VMH, KEGG or MetaCyc, so a group may be only a fragment of its pathway.

- ATP + D-Lyxulose <-> H+ + ADP + D-Xylulose5-phosphate in the cytosol. ATP:D-xylulose 5-phosphotransferase (EC 2.7.1.17), encoded by G_LGG_RS00955 and G_LGG_RS13115 and G_LGG_RS01340.
- L-ribulose-5-phosphate <-> D-Xylulose5-phosphate in the cytosol. L-ribulose-5-phosphate 4-epimerase (EC 5.1.3.4), encoded by G_LGG_RS13025.
- Glucose-1-phosphate + UTP <-> PPi + UDP-glucose in the cytosol. UTP:alpha-D-glucose-1-phosphate uridylyltransferase (EC 2.7.7.9), encoded by G_LGG_RS05080.
- D-Galacturonate <-> D-Tagaturonate in the cytosol. D-Galacturonate aldose-ketose-isomerase (EC 5.3.1.12), encoded by G_LGG_RS00275.
- ATP + L-Lyxulose <-> H+ + ADP + L-Xylulose 1-phosphate in the cytosol. ATP:L-xylulose 1-phosphotransferase (EC 2.7.1.5), encoded by G_LGG_RS12860.
- D-Mannonate -> H2O + 2-keto-3-deoxygluconate in the cytosol. D-mannonate hydro-lyase (EC 4.2.1.8), encoded by G_LGG_RS00280.
- Glucuronate <-> D-Fructuronate in the cytosol. D-glucuronate aldose-ketose-isomerase (EC 5.3.1.12), encoded by G_LGG_RS00275.

Genes: G_LGG_RS00955, G_LGG_RS13115, G_LGG_RS01340, G_LGG_RS13025, G_LGG_RS05080, G_LGG_RS00275, G_LGG_RS12860, G_LGG_RS00280